One subsystem of AGORA2 Aeromonas hydrophila 14, a genome-scale metabolic model of Aeromonas hydrophila 14, version 2.01: 26 reactions and 31 genes.

1. R07384
   CMP + 2 H+ + Plasmenylethanolamine <-> 1-Alkenyl-2-acylglycerol + CDP-ethanolamine(1-)  (cytosol)
   Genes: IC34_RS06080 or WP_005305710.1

2. Ethanolamine ammonia-lyase, EC 4.3.1.7
   Ethanolamine -> Acetaldehyde + Ammonium  (cytosol)
   Genes: WP_017766655.1 or IC34_RS18750

3. Ethanolamine phosphorylase, EC 4.99.1.-
   Ethanolamine + phosphate -> (2-Aminoethyl)phosphonate + Hydrogen peroxide  (cytosol)
   Genes: IC34_RS02785 or IC34_RS10545

4. glucosamine-1-phosphate N-acetyltransferase, EC 2.3.1.157
   Acetyl-CoA + D-Glucosamine 1-phosphate -> N-Acetyl-D-glucosamine 1-phosphate + CoA + H+  (cytosol)
   Genes: 1268074.3.2893_5_4.peg

5. glutamine synthetase (uaaAgld), EC 6.3.1.2
   ATP + Ammonium + Undecaprenyl-diphospho-N-acetylmuramoyl-(N-acetylglucosamine)-L-alanyl-D-glutamyl-L-lysyl-D-alanyl-D-alanine -> ADP + H+ + phosphate + Undecaprenyl-diphospho-N-acetylmuramoyl-(N-acetylglucosamine)-L-alanyl-D-glutaminyl-L-lysyl-D-alanyl-D-alanine  (cytosol)
   Genes: IC34_RS11080

6. Hexadecanoyl(palmitoyl)-glycerol-3-phosphate O-acyltransferase
   Glycerol 3-phosphate + fa6coa,Iso-C16:0 CoA Isohexadecanoyl-CoA <-> 1-hexadecanoyl-sn-glycerol 3-phosphate + CoA  (cytosol)
   Genes: (WP_026139285.1 or IC34_RS14795) or (IC34_RS12855 and IC34_RS06285)

7. phosphoglucosamine mutase, EC 5.4.2.10
   D-Glucosamine 1-phosphate <-> D-Glucosamine 6-phosphate  (cytosol)
   Genes: 1268074.3.3317_3.peg

8. Stearoyl-glycerol-3-phosphate O-acyltransferase
   Glycerol 3-phosphate + Stearoyl-CoA (n-C18:0CoA) -> 1-octadecanoyl-sn-glycerol 3-phosphate + CoA  (cytosol)
   Genes: (WP_026139285.1 or IC34_RS14795) or (IC34_RS06285 and IC34_RS12855)

9. Tetradecanoyl-CoA(myristoyl)-glycerol-3-phosphate O-acyltransferase
   Glycerol 3-phosphate + Tetradecanoyl-CoA (n-C14:0CoA) <-> 1-tetradecanoyl-sn-glycerol 3-phosphate + CoA  (cytosol)
   Genes: (WP_026139285.1 or IC34_RS14795) or (IC34_RS12855 and IC34_RS06285)

10. DTDP-4-Dehydrorhamnose 3, 5-Epimerase, EC 5.1.3.13
   dTDP-4-dehydro-6-deoxy-alpha-D-glucose(2-) -> dTDP-4-dehydro-6-deoxy-L-mannose(2-)  (cytosol)
   Genes: IC34_RS03770 or WP_017765653.1

11. UDP-N-acetylenolpyruvoylglucosamine reductase, EC 1.1.1.158
   H+ + NADPH + UDP-N-acetyl-3-O-(1-carboxyvinyl)-D-glucosamine -> NADP+ + UDP-N-acetylmuramate  (cytosol)
   Genes: WP_017764793.1 or IC34_RS20840

12. UDP-N-acetylmuramoyl-L-alanine synthetase, EC 6.3.2.8
   L-alanine + ATP + UDP-N-acetylmuramate -> ADP + H+ + phosphate + UDP-N-acetylmuramoyl-L-alanine  (cytosol)
   Genes: IC34_RS06100

13. UDP-N-acetylmuramoyl-L-alanyl-D-glutamate synthetase, EC 6.3.2.9
   ATP + D-Glutamate + UDP-N-acetylmuramoyl-L-alanine -> ADP + H+ + phosphate + UDP-N-acetylmuramoyl-L-alanyl-D-glutamate  (cytosol)
   Genes: WP_005305707.1 or IC34_RS06085

14. UDP-N-acetylmuramoyl-L-alanyl-D-glutamate:L-lysine ligase
   ATP + L-lysine + UDP-N-acetylmuramoyl-L-alanyl-D-glutamate <-> ADP + H+ + phosphate + UDP-N-acetylmuramoyl-L-alanyl-alpha-D-glutamyl-L-lysine  (cytosol)
   Genes: WP_005302612.1 or IC34_RS16635

15. UDP-N-acetylmuramoyl-L-alanyl-D-glutamyl-meso-2,6-diaminopimelate synthetase, EC 6.3.2.13
   meso-2,6-Diaminoheptanedioate + ATP + UDP-N-acetylmuramoyl-L-alanyl-D-glutamate -> ADP + H+ + phosphate + UDP-N-acetylmuramoyl-L-alanyl-D-gamma-glutamyl-meso-2,6-diaminopimelate  (cytosol)
   Genes: IC34_RS06070

16. UDP-N-acetylmuramoyl-L-alanyl-D-glutamyl-meso-2,6-diaminopimeloyl-D-alanyl-D-alanine synthetase, EC 6.3.2.15
   D-Alanyl-D-alanine + ATP + UDP-N-acetylmuramoyl-L-alanyl-D-gamma-glutamyl-meso-2,6-diaminopimelate -> ADP + H+ + phosphate + UDP-N-acetylmuramoyl-L-alanyl-D-glutamyl-meso-2,6-diaminopimeloyl-D-alanyl-D-alanine  (cytosol)

17. phospho-N-acetylmuramoyl-pentapeptide-transferase (meso-2,6-diaminopimelate), EC 2.7.8.13
   Undecaprenyl phosphate + UDP-N-acetylmuramoyl-L-alanyl-D-glutamyl-meso-2,6-diaminopimeloyl-D-alanyl-D-alanine -> Undecaprenyl-diphospho-N-acetylmuramoyl-L-alanyl-D-glutamyl-meso-2,6-diaminopimeloyl-D-alanyl-D-alanine + UMP  (cytosol)
   Genes: WP_005305710.1 or IC34_RS06080

18. UDP-N-acetylglucosamine-N-acetylmuramyl-(pentapeptide)pyrophosphoryl-undecaprenol N-acetylglucosamine transferase, EC 2.4.1.227
   UDP-N-acetyl-alpha-D-glucosamine(2-) + Undecaprenyl-diphospho-N-acetylmuramoyl-L-alanyl-D-glutamyl-meso-2,6-diaminopimeloyl-D-alanyl-D-alanine -> H+ + Undecaprenyl-diphospho-N-acetylmuramoyl-(N-acetylglucosamine)-L-ala-D-glu-meso-2,6-diaminopimeloyl-D-ala-D-ala + UDP  (cytosol)
   Genes: IC34_RS06095 or WP_010635949.1

19. glutamine synthetase (uaagmda), EC 6.3.1.2
   ATP + Ammonium + Undecaprenyl-diphospho-N-acetylmuramoyl-(N-acetylglucosamine)-L-ala-D-glu-meso-2,6-diaminopimeloyl-D-ala-D-ala -> ADP + H+ + phosphate + Undecaprenyl-diphospho-N-acetylmuramoyl-(N-acetylglucosamine)-L-alanyl-D-glutaminyl-meso-2,6-diaminopimeloyl-D-alanyl-D-alanine  (cytosol)
   Genes: IC34_RS11080

20. Peptidoglycan subunit synthesis
   Peptidoglycan polymer (n-1 subunits) + H+ + Undecaprenyl-diphospho-N-acetylmuramoyl-(N-acetylglucosamine)-L-ala-D-glu-meso-2,6-diaminopimeloyl-D-ala-D-ala -> Peptidoglycan polymer (n subunits) + CO2 + Undecaprenyl diphosphate  (cytosol)
   Genes: IC34_RS10725 or IC34_RS09755

21. undecaprenyl-diphosphatase, EC 3.6.1.27
   H2O + Undecaprenyl diphosphate -> H+ + phosphate + Undecaprenyl phosphate  (cytosol)
   Genes: IC34_RS02720 or WP_017764837.1

22. phospho-N-acetylmuramoyl-pentapeptide-transferase (gamma-glutamate), EC 2.7.8.13
   UDP-N-acetylmuramoyl-L-alanyl-gamma-D-glutamyl-L-lysyl-D-alanyl-D-alanine + Undecaprenyl phosphate -> Undecaprenyl-diphospho-N-acetylmuramoyl-L-alanyl-gamma-D-glutamyl-L-lysyl-D-alanyl-D-alanine + UMP  (cytosol)
   Genes: IC34_RS06080 or WP_005305710.1

23. UDP-N-acetylglucosamine-N-acetylmuramyl-(pentapeptide)pyrophosphoryl-undecaprenol N-acetylglucosamine transferase, EC 2.4.1.227
   Undecaprenyl-diphospho-N-acetylmuramoyl-L-alanyl-gamma-D-glutamyl-L-lysyl-D-alanyl-D-alanine + UDP-N-acetyl-alpha-D-glucosamine(2-) -> H+ + Undecaprenyl-diphospho-N-acetylmuramoyl-(N-acetylglucosamine)-L-alanyl-gamma-D-glutamyl-L-lysyl-D-alanyl-D-alanine + UDP  (cytosol)
   Genes: WP_010635949.1 or IC34_RS06095

24. glutamine synthetase (uaaGgla), EC 6.3.1.2
   ATP + Ammonium + Undecaprenyl-diphospho-N-acetylmuramoyl-(N-acetylglucosamine)-L-alanyl-gamma-D-glutamyl-L-lysyl-D-alanyl-D-alanine -> ADP + H+ + phosphate + Undecaprenyl-diphospho-N-acetylmuramoyl-(N-acetylglucosamine)-L-alanyl-D-isoglutaminyl-L-lysyl-D-alanyl-D-alanine  (cytosol)
   Genes: IC34_RS11080

25. Undecaprenyl diphosphate synthase, EC 2.5.1.31
   Farnesyl diphosphate + 8 Isopentenyl diphosphate -> 8 Diphosphate + Undecaprenyl diphosphate  (cytosol)
   Genes: IC34_RS06980

26. URFGTT, EC 2.1.1.-
   2-Octaprenyl-6-methoxy-1,4-benzoquinone + S-Adenosyl-L-methionine -> 2-Octaprenyl-3-methyl-6-methoxy-1,4-benzoquinone + S-Adenosyl-L-homocysteine + H+  (cytosol)
   Genes: 1268074.3.2014_13.peg

Genes: WP_005302612.1, IC34_RS16635, IC34_RS06080, WP_005305710.1, WP_017766655.1, IC34_RS18750, IC34_RS02785, IC34_RS10545, 1268074.3.2893_5_4.peg, IC34_RS11080, WP_026139285.1, IC34_RS14795, IC34_RS12855, IC34_RS06285, IC34_RS10725, IC34_RS09755, 1268074.3.3317_3.peg, IC34_RS03770, WP_017765653.1, IC34_RS06070, WP_010635949.1, IC34_RS06095, WP_005305707.1, IC34_RS06085, IC34_RS06100, WP_017764793.1, IC34_RS20840, IC34_RS02720, WP_017764837.1, IC34_RS06980, 1268074.3.2014_13.peg

Subsystem: Cell wall biosynthesis